A KEGG organism pathway
Organism: Heliorestis convoluta (Prokaryotes > Bacteria > Clostridia > Heliorestis)
Projected from a reference pathway through KEGG orthologs, so not all of it need apply to this organism.

[Reaction sequence 1]
1) D-Fructose 6-phosphate + D-Glyceraldehyde 3-phosphate <=> D-Erythrose 4-phosphate + D-Xylulose 5-phosphate (R01067, EC 2.2.1.1). Catalysed by transketolase: FTV88_3163, FTV88_3164.
2) D-Erythrose 4-phosphate + D-Fructose 6-phosphate <=> Sedoheptulose 7-phosphate + D-Glyceraldehyde 3-phosphate. Sedoheptulose 7-phosphate + D-Glyceraldehyde 3-phosphate <=> D-Erythrose 4-phosphate + D-Fructose 6-phosphate (R08575, EC 2.2.1.2). Catalysed by transaldolase: fsa (FTV88_0933).
3) Sedoheptulose 7-phosphate + D-Glyceraldehyde 3-phosphate <=> D-Ribose 5-phosphate + D-Xylulose 5-phosphate (R01641, EC 2.2.1.1). Catalysed by transketolase: FTV88_3163, FTV88_3164.
4) D-Xylulose 5-phosphate <=> D-Ribulose 5-phosphate. D-Ribulose 5-phosphate <=> D-Xylulose 5-phosphate (R01529, EC 5.1.3.1). Catalysed by ribulose-phosphate 3-epimerase: rpe (FTV88_1888).
5) D-Ribulose 5-phosphate <=> D-Ribose 5-phosphate. D-Ribose 5-phosphate <=> D-Ribulose 5-phosphate (R01056, EC 5.3.1.6). Catalysed by ribose 5-phosphate isomerase B: rpiB (FTV88_0942).

[Reaction sequence 2]
1) Acetyl-CoA <=> Acetyl phosphate. Acetyl-CoA + Orthophosphate <=> CoA + Acetyl phosphate (R00230, EC 2.3.1.8). Catalysed by putative phosphotransacetylase: FTV88_0770, FTV88_1853, FTV88_3277.
2) Acetyl phosphate <=> Acetate. ATP + Acetate <=> ADP + Acetyl phosphate (R00315, EC 2.7.2.1). Catalysed by acetate kinase: ackA (FTV88_2009).

[Reaction sequence 3]
1) Phosphoenolpyruvate + CO2 <=> Oxaloacetate. Orthophosphate + Oxaloacetate <=> H2O + Phosphoenolpyruvate + CO2 (R00345, EC 4.1.1.31). Catalysed by phosphoenolpyruvate carboxylase: FTV88_2498.
2) Oxaloacetate <=> (S)-Malate. (S)-Malate + NAD+ <=> Oxaloacetate + NADH + H+ (R00342, EC 1.1.1.37). Catalysed by malate dehydrogenase: mdh (FTV88_2411).

[Reaction sequence 4 (genes listed for only part of it)]
1) Acetyl-CoA <=> Pyruvate. 2 Reduced ferredoxin + Acetyl-CoA + CO2 + 2 H+ <=> 2 Oxidized ferredoxin + Pyruvate + CoA (R01196, EC 1.2.7.11). Catalysed by 2-oxoglutarate/2-oxoacid ferredoxin oxidoreductase subunit alpha: FTV88_0329, FTV88_2562, vorB (FTV88_3215); 2-oxoglutarate/2-oxoacid ferredoxin oxidoreductase subunit beta: korB (FTV88_0328), FTV88_2563, FTV88_3216.
2) Pyruvate <=> Phosphoenolpyruvate. ATP + Pyruvate + Orthophosphate <=> AMP + Phosphoenolpyruvate + Diphosphate (R00206, EC 2.7.9.1). Catalysed by pyruvate, orthophosphate dikinase: ppdK (FTV88_1784).
3) Phosphoenolpyruvate <=> Oxaloacetate. Reaction R00345 (FTV88_2498), as in step 1 of reaction sequence 3.
4) Oxaloacetate <=> (S)-Malate. Reaction R00342 (mdh), as in step 2 of reaction sequence 3.
5) (S)-Malate <=> Fumarate. (S)-Malate <=> Fumarate + H2O (R01082, EC 4.2.1.2). Catalysed by fumarate hydratase subunit alpha: FTV88_3307; fumarate hydratase subunit beta: fumB (FTV88_3308).
6) Fumarate <=> Succinate. Quinone + Succinate <=> Hydroquinone + Fumarate (R02164, EC 1.3.5.1). Catalysed by succinate dehydrogenase flavoprotein subunit: sdhA (FTV88_3231); succinate dehydrogenase iron-sulfur subunit: FTV88_3232; succinate dehydrogenase cytochrome b subunit: sdhC (FTV88_3230).
7) Succinate <=> Succinyl-CoA. ATP + Succinate + CoA <=> ADP + Orthophosphate + Succinyl-CoA (R00405, EC 6.2.1.5). Catalysed by succinyl-CoA synthetase alpha subunit: sucD (FTV88_3234); succinyl-CoA synthetase beta subunit: sucC (FTV88_3233).
8) Succinyl-CoA <=> 2-Oxoglutarate. 2 Reduced ferredoxin + Succinyl-CoA + CO2 + 2 H+ <=> 2 Oxidized ferredoxin + 2-Oxoglutarate + CoA (R01197, EC 1.2.7.11, 1.2.7.3). Catalysed by 2-oxoglutarate/2-oxoacid ferredoxin oxidoreductase subunit alpha: FTV88_0329, FTV88_2562, vorB; 2-oxoglutarate/2-oxoacid ferredoxin oxidoreductase subunit beta: korB, FTV88_2563, FTV88_3216; 2-oxoglutarate ferredoxin oxidoreductase subunit delta: FTV88_2565, FTV88_3214; 2-oxoglutarate ferredoxin oxidoreductase subunit gamma: FTV88_0327, FTV88_2564, oorC (FTV88_3217).
9) 2-Oxoglutarate <=> Isocitrate. Isocitrate + NADP+ <=> 2-Oxoglutarate + CO2 + NADPH + H+ (R00267, EC 1.1.1.42). Catalysed by isocitrate dehydrogenase: icd (FTV88_2412).
10) Isocitrate <=> cis-Aconitate. Isocitrate <=> cis-Aconitate + H2O (R01900, EC 4.2.1.3). Catalysed by aconitate hydratase: FTV88_0972.
11) cis-Aconitate <=> Citrate. Citrate <=> cis-Aconitate + H2O (R01325, EC 4.2.1.3). Catalysed by aconitate hydratase: FTV88_0972.
12) Citrate <=> (3S)-Citryl-CoA. Reaction R01322. No gene is listed for this step.
13) (3S)-Citryl-CoA <=> Oxaloacetate + Acetyl-CoA. Reaction R00354. No gene is listed for this step.

[Reaction sequence 5 (genes listed for only part of it)]
1) CO2 + D-Ribulose 1,5-bisphosphate <=> 3-Phospho-D-glycerate. Reaction R00024. No gene is listed for this step.
2) 3-Phospho-D-glycerate <=> 3-Phospho-D-glyceroyl phosphate. ATP + 3-Phospho-D-glycerate <=> ADP + 3-Phospho-D-glyceroyl phosphate (R01512, EC 2.7.2.3). Catalysed by phosphoglycerate kinase: pgk (FTV88_0040).
3) 3-Phospho-D-glyceroyl phosphate <=> D-Glyceraldehyde 3-phosphate. D-Glyceraldehyde 3-phosphate + Orthophosphate + NAD+ <=> 3-Phospho-D-glyceroyl phosphate + NADH + H+ (R01061, EC 1.2.1.12). Catalysed by glyceraldehyde 3-phosphate dehydrogenase (phosphorylating): FTV88_0039, FTV88_0697.
4) D-Glyceraldehyde 3-phosphate <=> Glycerone phosphate (R01015, EC 5.3.1.1). Catalysed by triosephosphate isomerase (TIM): tpiA (FTV88_0041).
5) D-Glyceraldehyde 3-phosphate + Glycerone phosphate <=> D-Fructose 1,6-bisphosphate. D-Fructose 1,6-bisphosphate <=> Glycerone phosphate + D-Glyceraldehyde 3-phosphate (R01068, EC 4.1.2.13). Catalysed by fructose-bisphosphate aldolase, class II: fba (FTV88_0932).
6) D-Fructose 1,6-bisphosphate <=> D-Fructose 6-phosphate. D-Fructose 1,6-bisphosphate + H2O <=> D-Fructose 6-phosphate + Orthophosphate (R00762, EC 3.1.3.11). Catalysed by fructose-1,6-bisphosphatase II: glpX (FTV88_0934).
7) D-Fructose 6-phosphate + D-Glyceraldehyde 3-phosphate <=> D-Erythrose 4-phosphate + D-Xylulose 5-phosphate. Reaction R01067 (FTV88_3163, FTV88_3164), as in step 1 of reaction sequence 1.
8) D-Erythrose 4-phosphate + Glycerone phosphate <=> Sedoheptulose 1,7-bisphosphate. Sedoheptulose 1,7-bisphosphate <=> Glycerone phosphate + D-Erythrose 4-phosphate (R01829, EC 4.1.2.13). Catalysed by fructose-bisphosphate aldolase, class II: fba.
9) From the product of step 7: D-Erythrose 4-phosphate + D-Fructose 6-phosphate <=> Sedoheptulose 7-phosphate + D-Glyceraldehyde 3-phosphate. Reaction R08575 (fsa), as in step 2 of reaction sequence 1.
10) From the product of step 8: Sedoheptulose 1,7-bisphosphate <=> Sedoheptulose 7-phosphate. Reaction R01845. No gene is listed for this step.
11) Sedoheptulose 7-phosphate + D-Glyceraldehyde 3-phosphate <=> D-Ribose 5-phosphate + D-Xylulose 5-phosphate. Reaction R01641 (FTV88_3163, FTV88_3164), as in step 3 of reaction sequence 1.
12) D-Ribose 5-phosphate <=> D-Ribulose 5-phosphate. Reaction R01056 (rpiB), as in step 5 of reaction sequence 1.
13) From the product of step 11: D-Xylulose 5-phosphate <=> D-Ribulose 5-phosphate. Reaction R01529 (rpe), as in step 4 of reaction sequence 1.
14) D-Ribulose 5-phosphate <=> D-Ribulose 1,5-bisphosphate. Reaction R01523. No gene is listed for this step.

[Reaction sequence 6 (genes listed for only part of it)]
1) beta-D-Glucose 6-phosphate <=> D-Glucono-1,5-lactone 6-phosphate. Reaction R02736 or R10907. No gene is listed for this step.
2) D-Glucono-1,5-lactone 6-phosphate <=> 6-Phospho-D-gluconate. Reaction R02035. No gene is listed for this step.
3) 6-Phospho-D-gluconate <=> D-Ribulose 5-phosphate. Reaction R01528 or R10221. No gene is listed for this step.
4) D-Ribulose 5-phosphate <=> D-Xylulose 5-phosphate. Reaction R01529 (rpe), as in step 4 of reaction sequence 1.
5) From the product of step 3: D-Ribulose 5-phosphate <=> D-Ribose 5-phosphate. Reaction R01056 (rpiB), as in step 5 of reaction sequence 1.
6) D-Ribose 5-phosphate + D-Xylulose 5-phosphate <=> Sedoheptulose 7-phosphate + D-Glyceraldehyde 3-phosphate. Reaction R01641 (FTV88_3163, FTV88_3164), as in step 3 of reaction sequence 1.
7) Sedoheptulose 7-phosphate + D-Glyceraldehyde 3-phosphate <=> D-Erythrose 4-phosphate + D-Fructose 6-phosphate. Reaction R08575 (fsa), as in step 2 of reaction sequence 1.
8) D-Erythrose 4-phosphate + D-Xylulose 5-phosphate <=> D-Fructose 6-phosphate + D-Glyceraldehyde 3-phosphate. Reaction R01067 (FTV88_3163, FTV88_3164), as in step 1 of reaction sequence 1.
9) D-Fructose 6-phosphate <=> alpha-D-Glucose 6-phosphate. alpha-D-Glucose 6-phosphate <=> D-Fructose 6-phosphate (R13199, EC 5.3.1.9). Catalysed by glucose-6-phosphate isomerase: pgi (FTV88_0026).
10) alpha-D-Glucose 6-phosphate <=> beta-D-Glucose 6-phosphate (R02739, EC 5.3.1.9). Catalysed by glucose-6-phosphate isomerase: pgi.

[Reaction sequence 7 (genes listed for only part of it)]
1) CO2 <=> CO. CO + H2O + 2 Oxidized ferredoxin <=> CO2 + 2 Reduced ferredoxin + 2 H+ (R07157, EC 1.2.7.4). Catalysed by anaerobic carbon-monoxide dehydrogenase catalytic subunit: FTV88_2859, FTV88_3326.
2) From the substrate of step 1: CO2 <=> Formate. Reaction R00134 or R12754. No gene is listed for this step.
3) Formate + Tetrahydrofolate <=> 10-Formyltetrahydrofolate. Tetrahydrofolate + Formate + ATP <=> ADP + Orthophosphate + 10-Formyltetrahydrofolate (R00943, EC 6.3.4.3). Catalysed by formate--tetrahydrofolate ligase: fhs (FTV88_2658).
4) 10-Formyltetrahydrofolate <=> 5,10-Methenyltetrahydrofolate. 5,10-Methenyltetrahydrofolate + H2O <=> 10-Formyltetrahydrofolate + H+ (R01655, EC 3.5.4.9). Catalysed by methylenetetrahydrofolate dehydrogenase (NADP+) / methenyltetrahydrofolate cyclohydrolase: folD (FTV88_3340).
5) 5,10-Methenyltetrahydrofolate <=> 5,10-Methylenetetrahydrofolate. 5,10-Methylenetetrahydrofolate + NADP+ <=> 5,10-Methenyltetrahydrofolate + NADPH (R01220, EC 1.5.1.5). Catalysed by methylenetetrahydrofolate dehydrogenase (NADP+) / methenyltetrahydrofolate cyclohydrolase: folD.
6) 5,10-Methylenetetrahydrofolate <=> 5-Methyltetrahydrofolate. Reaction R07168. No gene is listed for this step.
7) CO + 5-Methyltetrahydrofolate <=> Tetrahydrofolate + Acetyl-CoA. 5-Methyltetrahydrofolate + Co(I) corrinoid protein + H+ <=> Methyl-Co(III) corrinoid protein + Tetrahydrofolate (R02289, EC 2.1.1.258). Catalysed by 5-methyltetrahydrofolate corrinoid/iron sulfur protein methyltransferase: metH (FTV88_3024). Then: Acetyl-CoA + Co(I) corrinoid protein + H+ <=> CO + Methyl-Co(III) corrinoid protein + CoA (R08433). No gene is listed for this reaction. Alternatively: Tetrahydrofolate + Acetyl-CoA <=> 5-Methyltetrahydrofolate + CoA + CO (R10243, EC 2.1.1.258). Catalysed by 5-methyltetrahydrofolate corrinoid/iron sulfur protein methyltransferase: metH.

[Reaction sequence 8 (genes listed for only part of it)]
1) Methylamine <=> 2-(Methylthio)ethanesulfonate. Reaction R09998. No gene is listed for this step.
2) New starting compound: Dimethylamine <=> 2-(Methylthio)ethanesulfonate. Dimethylamine + Coenzyme M <=> 2-(Methylthio)ethanesulfonate + Methylamine (R09999, EC 2.1.1.247, 2.1.1.249). Catalysed by dimethylamine corrinoid protein: FTV88_1467.
3) New starting compound: Trimethylamine <=> 2-(Methylthio)ethanesulfonate. Reaction R09124. No gene is listed for this step.
4) 2-(Methylthio)ethanesulfonate + Coenzyme B <=> Methane + Coenzyme M 7-mercaptoheptanoylthreonine-phosphate heterodisulfide. Reaction R04541. No gene is listed for this step.
5) Coenzyme M 7-mercaptoheptanoylthreonine-phosphate heterodisulfide <=> Coenzyme B. Coenzyme B + Coenzyme M + 2 Oxidized ferredoxin <=> Coenzyme M 7-mercaptoheptanoylthreonine-phosphate heterodisulfide + 2 Reduced ferredoxin + 2 H+ (R11931, EC 1.8.7.3). Catalysed by heterodisulfide reductase subunit A2: FTV88_1704; heterodisulfide reductase subunit B2: hdrB (FTV88_1703); heterodisulfide reductase subunit C2: FTV88_1702. Alternatively: Coenzyme B + Coenzyme M + 2 Coenzyme F420 + 2 Reduced ferredoxin + 2 H+ <=> Coenzyme M 7-mercaptoheptanoylthreonine-phosphate heterodisulfide + 2 Reduced coenzyme F420 + 2 Oxidized ferredoxin (R11928, EC 1.8.98.4). Catalysed by heterodisulfide reductase subunit A2: FTV88_1704; heterodisulfide reductase subunit B2: hdrB; heterodisulfide reductase subunit C2: FTV88_1702. Alternatively: Coenzyme B + Coenzyme M + 2 Reduced ferredoxin + 2 H+ <=> Coenzyme M 7-mercaptoheptanoylthreonine-phosphate heterodisulfide + 2 Oxidized ferredoxin + 2 Hydrogen (R11943, EC 1.8.98.5). Catalysed by heterodisulfide reductase subunit A2: FTV88_1704; heterodisulfide reductase subunit B2: hdrB; heterodisulfide reductase subunit C2: FTV88_1702; F420-non-reducing hydrogenase iron-sulfur subunit: mvhD (FTV88_1705). Alternatively: Coenzyme B + Coenzyme M + 2 Reduced ferredoxin + 2 CO2 + 2 H+ <=> Coenzyme M 7-mercaptoheptanoylthreonine-phosphate heterodisulfide + 2 Oxidized ferredoxin + 2 Formate (R11944, EC 1.8.98.6). Catalysed by formate dehydrogenase (coenzyme F420) beta subunit: FTV88_1706; heterodisulfide reductase subunit A2: FTV88_1704; heterodisulfide reductase subunit B2: hdrB; heterodisulfide reductase subunit C2: FTV88_1702; F420-non-reducing hydrogenase iron-sulfur subunit: mvhD.

[Reaction sequence 9]
1) Sulfate <=> Adenylyl sulfate. ATP + Sulfate <=> Diphosphate + Adenylyl sulfate (R00529, EC 2.7.7.4). Catalysed by sulfate adenylyltransferase: cysN (FTV88_1460).
2) Adenylyl sulfate <=> 3'-Phosphoadenylyl sulfate. ATP + Adenylyl sulfate <=> ADP + 3'-Phosphoadenylyl sulfate (R00509, EC 2.7.1.25). Catalysed by adenylylsulfate kinase: cysC (FTV88_1458).
3) 3'-Phosphoadenylyl sulfate <=> Sulfite. Thioredoxin + 3'-Phosphoadenylyl sulfate <=> Thioredoxin disulfide + Sulfite + Adenosine 3',5'-bisphosphate (R02021, EC 1.8.4.8). Catalysed by phosphoadenosine phosphosulfate reductase: cysH (FTV88_1461).
4) Sulfite <=> Hydrogen sulfide. Hydrogen sulfide + 3 NADP+ + 3 H2O <=> Sulfite + 3 NADPH + 3 H+ (R00858, EC 1.8.1.2). Catalysed by anaerobic sulfite reductase subunit C: FTV88_2597.

[Reaction sequence 10 (genes listed for only part of it)]
1) Phosphoenolpyruvate <=> (2R)-O-Phospho-3-sulfolactate. (2R)-O-Phospho-3-sulfolactate <=> Sulfite + Phosphoenolpyruvate (R07476, EC 4.4.1.19). Catalysed by phosphosulfolactate synthase: comA (FTV88_0865).
2) (2R)-O-Phospho-3-sulfolactate <=> (2R)-3-Sulfolactate. (2R)-O-Phospho-3-sulfolactate + H2O <=> (2R)-3-Sulfolactate + Orthophosphate (R05789, EC 3.1.3.71). Catalysed by 2-phosphosulfolactate phosphatase: comB (FTV88_0866).
3) (2R)-3-Sulfolactate <=> 3-Sulfopyruvate. (2R)-3-Sulfolactate + NAD+ <=> 3-Sulfopyruvate + NADH + H+ (R07136, EC 1.1.1.37). Catalysed by malate dehydrogenase: mdh.
4) 3-Sulfopyruvate <=> Sulfoacetaldehyde. Reaction R05774. No gene is listed for this step.
5) Sulfoacetaldehyde <=> Coenzyme M. Reaction R09153. No gene is listed for this step.

[Further reactions]
  Acetyl-CoA <=> Malonyl-CoA. ATP + Acetyl-CoA + HCO3- <=> ADP + Orthophosphate + Malonyl-CoA (R00742, EC 6.4.1.2). Catalysed by acetyl-CoA carboxylase, biotin carboxylase subunit: FTV88_0374, FTV88_1280; acetyl-CoA carboxylase carboxyl transferase subunit alpha: accA (FTV88_0486); acetyl-CoA carboxylase carboxyl transferase subunit beta: FTV88_0487; acetyl-CoA carboxylase biotin carboxyl carrier protein: yngHB (FTV88_1281).
  (R)-Methylmalonyl-CoA <=> Succinyl-CoA (R00833, EC 5.4.99.2). Catalysed by methylmalonyl-CoA mutase, N-terminal domain: FTV88_1287, FTV88_3235; methylmalonyl-CoA mutase, C-terminal domain: FTV88_1288, mceE (FTV88_3236).
  Acetoacetyl-CoA <=> Acetyl-CoA. 2 Acetyl-CoA <=> CoA + Acetoacetyl-CoA (R00238, EC 2.3.1.9). Catalysed by acetyl-CoA C-acetyltransferase: FTV88_0567, FTV88_1292.
  2-Hydroxymuconate <=> gamma-Oxalocrotonate (R03966, EC 5.3.2.6). Catalysed by 4-oxalocrotonate tautomerase: FTV88_2027.
  Acetaldehyde <=> Acetyl-CoA. Acetaldehyde + CoA + NAD+ <=> Acetyl-CoA + NADH + H+ (R00228, EC 1.2.1.10). Catalysed by acetaldehyde dehydrogenase / alcohol dehydrogenase: FTV88_1494.
  2-Hydroxy-5-methyl-cis,cis-muconate <=> 2-Oxo-5-methyl-cis-muconate (R05389, EC 5.3.2.6). Catalysed by 4-oxalocrotonate tautomerase: FTV88_2027.
  Isocitrate <=> Oxalosuccinate. Isocitrate + NADP+ <=> Oxalosuccinate + NADPH + H+ (R01899, EC 1.1.1.42). Catalysed by isocitrate dehydrogenase: icd.
  Oxalosuccinate <=> 2-Oxoglutarate. Oxalosuccinate <=> 2-Oxoglutarate + CO2 (R00268, EC 1.1.1.42). Catalysed by isocitrate dehydrogenase: icd.
  2-Oxoglutarate <=> L-Glutamate. L-Glutamate + NADP+ + H2O <=> 2-Oxoglutarate + Ammonia + NADPH + H+ (R00248, EC 1.4.1.13, 1.4.1.4). Catalysed by glutamate dehydrogenase (NADP+): FTV88_2506; glutamate synthase (NADPH) large chain: FTV88_2516; glutamate synthase (NADPH) small chain: FTV88_0367, gltD (FTV88_2518), FTV88_2538.
  Glycine <=> L-Serine. 5,10-Methylenetetrahydrofolate + Glycine + H2O <=> Tetrahydrofolate + L-Serine (R00945, EC 2.1.2.1). Catalysed by glycine hydroxymethyltransferase: glyA (FTV88_0944).
  2-Phospho-D-glycerate <=> Phosphoenolpyruvate. 2-Phospho-D-glycerate <=> Phosphoenolpyruvate + H2O (R00658, EC 4.2.1.11). Catalysed by enolase 1/2/3: eno (FTV88_0043).
  Phenylacetic acid <=> Phenylacetyl-CoA. ATP + Phenylacetic acid + CoA <=> AMP + Diphosphate + Phenylacetyl-CoA (R02539, EC 6.2.1.30). Catalysed by phenylacetate-CoA ligase: FTV88_2174, FTV88_2417, FTV88_3371.
  (3S)-3-Hydroxyadipyl-CoA <=> 3-Oxoadipyl-CoA. (3S)-3-Hydroxyadipyl-CoA + NAD+ <=> 3-Oxoadipyl-CoA + NADH + H+ (R06941, EC 1.1.1.157). Catalysed by 3-hydroxybutyryl-CoA dehydrogenase: FTV88_1293.
  Acetate <=> Acetyl-CoA. ATP + Acetate + CoA <=> AMP + Diphosphate + Acetyl-CoA (R00235, EC 6.2.1.1). Catalysed by acetyl-CoA synthetase: acsA (FTV88_0870), acs (FTV88_0994).
  Cadaverine <=> 5-Aminopentanal. Cadaverine + 2-Oxoglutarate <=> 5-Aminopentanal + L-Glutamate (R12214, EC 2.6.1.82). Catalysed by putrescine aminotransferase: FTV88_1654.
  D-Glyceraldehyde <=> D-Glycerate. D-Glyceraldehyde + H2O + Oxidized ferredoxin <=> D-Glycerate + H+ + Reduced ferredoxin (R08571, EC 1.2.7.5). Catalysed by aldehyde:ferredoxin oxidoreductase: FTV88_0251, FTV88_3019, FTV88_3151.
  L-Aspartate <=> 4-Phospho-L-aspartate. ATP + L-Aspartate <=> ADP + 4-Phospho-L-aspartate (R00480, EC 2.7.2.4). Catalysed by aspartate kinase: FTV88_1647, FTV88_2139.
  4-Phospho-L-aspartate <=> L-Aspartate 4-semialdehyde. L-Aspartate 4-semialdehyde + Orthophosphate + NADP+ <=> 4-Phospho-L-aspartate + NADPH + H+ (R02291, EC 1.2.1.11). Catalysed by aspartate-semialdehyde dehydrogenase: asd (FTV88_2138).
  D-Fructose 6-phosphate <=> D-Fructose 1,6-bisphosphate. ATP + D-Fructose 6-phosphate <=> ADP + D-Fructose 1,6-bisphosphate (R00756, EC 2.7.1.11). Catalysed by 6-phosphofructokinase 1: FTV88_0485; ATP-dependent phosphofructokinase / diphosphate-dependent phosphofructokinase: FTV88_0970.
  2-Oxo-2,3-dihydrofuran-5-acetate <=> 3-Oxoadipate. 2-Oxo-2,3-dihydrofuran-5-acetate + H2O <=> 3-Oxoadipate (R02991, EC 3.1.1.24). Catalysed by 3-oxoadipate enol-lactonase: FTV88_2443, FTV88_2676.
  Nitrite <=> Ammonia. Ammonia + 2 H2O + 6 Oxidized ferredoxin <=> Nitrite + 6 Reduced ferredoxin + 6 H+ (R00790, EC 1.7.7.1). Catalysed by ferredoxin-nitrite reductase: nirA (FTV88_1457).
  Nitrite <=> Ammonia. Ammonia + 2 H2O + 6 Ferricytochrome c <=> Nitrite + 6 Ferrocytochrome c + 6 H+ (R05712, EC 1.7.2.2). Catalysed by nitrite reductase (cytochrome c-552): FTV88_0091, nrfA (FTV88_3259); cytochrome c nitrite reductase small subunit: FTV88_0092, FTV88_3258.
  Thiosulfate <=> Tetrathionate. 2 Thiosulfate + Decylubiquinone <=> Tetrathionate + Decylubiquinol (R07177, EC 1.8.5.2). Catalysed by thiosulfate dehydrogenase (quinone) large subunit: doxX (FTV88_0610).
  Acetylene <=> Ethylene. Acetylene + Reduced ferredoxin + 2 H+ + ATP + H2O <=> Ethylene + Oxidized ferredoxin + ADP + Orthophosphate (R05496, EC 1.18.6.1). Catalysed by nitrogenase molybdenum-iron protein alpha chain: nifD (FTV88_2456); nitrogenase iron protein NifH: nifH (FTV88_2455); nitrogenase molybdenum-iron protein beta chain: nifK (FTV88_2457).
  Pyruvate <=> Phosphoenolpyruvate. ATP + Pyruvate <=> ADP + Phosphoenolpyruvate (R00200, EC 2.7.1.40). Catalysed by pyruvate kinase: FTV88_0483, FTV88_2573, FTV88_3363.
  Pyruvate <=> Acetyl-CoA. Acetyl-CoA + Formate <=> CoA + Pyruvate (R00212, EC 2.3.1.54). Catalysed by formate C-acetyltransferase: pflB (FTV88_0206).
  (S)-3-Hydroxybutanoyl-CoA <=> Acetoacetyl-CoA. (S)-3-Hydroxybutanoyl-CoA + NADP+ <=> Acetoacetyl-CoA + NADPH + H+ (R01976, EC 1.1.1.157). Catalysed by 3-hydroxybutyryl-CoA dehydrogenase: FTV88_1293.
  L-Glutamate <=> L-Glutamine. 2 L-Glutamate + NADP+ <=> L-Glutamine + 2-Oxoglutarate + NADPH + H+ (R00114, EC 1.4.1.13). Catalysed by glutamate synthase (NADPH) large chain: FTV88_2516; glutamate synthase (NADPH) small chain: FTV88_0367, gltD, FTV88_2538.
  L-Glutamyl-tRNA(Glu) <=> (S)-4-Amino-5-oxopentanoate. L-Glutamyl-tRNA(Glu) + NADPH + H+ <=> (S)-4-Amino-5-oxopentanoate + tRNA(Glu) + NADP+ (R04109, EC 1.2.1.70). Catalysed by glutamyl-tRNA reductase: FTV88_1668, FTV88_2628.
  (S)-4-Amino-5-oxopentanoate <=> 5-Aminolevulinate. 5-Aminolevulinate <=> (S)-4-Amino-5-oxopentanoate (R02272, EC 5.4.3.8). Catalysed by glutamate-1-semialdehyde 2,1-aminomutase: hemL (FTV88_1676).
  5-Aminolevulinate <=> Porphobilinogen. 2 5-Aminolevulinate <=> Porphobilinogen + 2 H2O (R00036, EC 4.2.1.24). Catalysed by porphobilinogen synthase: hemB (FTV88_1672).
  Porphobilinogen <=> Hydroxymethylbilane. 4 Porphobilinogen + H2O <=> Hydroxymethylbilane + 4 Ammonia (R00084, EC 2.5.1.61). Catalysed by hydroxymethylbilane synthase: hemC (FTV88_1669).
  Hydroxymethylbilane <=> Uroporphyrinogen III. Hydroxymethylbilane <=> Uroporphyrinogen III + H2O (R03165, EC 4.2.1.75). Catalysed by uroporphyrinogen III methyltransferase / synthase: hemD (FTV88_1670).
  Uroporphyrinogen III <=> Precorrin 2. 2 S-Adenosyl-L-methionine + Uroporphyrinogen III <=> 2 S-Adenosyl-L-homocysteine + Precorrin 2 (R03194, EC 2.1.1.107). Catalysed by uroporphyrinogen III methyltransferase / synthase: hemD.
  3-Phospho-D-glycerate <=> 3-Phosphonooxypyruvate. 3-Phospho-D-glycerate + NAD+ <=> 3-Phosphonooxypyruvate + NADH + H+ (R01513, EC 1.1.1.95). Catalysed by D-3-phosphoglycerate dehydrogenase / 2-oxoglutarate reductase: serA (FTV88_2445).
  D-Fructose 6-phosphate <=> D-Fructose 1,6-bisphosphate. Diphosphate + D-Fructose 6-phosphate <=> Orthophosphate + D-Fructose 1,6-bisphosphate (R00764, EC 2.7.1.90). Catalysed by ATP-dependent phosphofructokinase / diphosphate-dependent phosphofructokinase: FTV88_0970.
  D-Ribose 5-phosphate <=> 5-Phospho-alpha-D-ribose 1-diphosphate. ATP + D-Ribose 5-phosphate <=> AMP + 5-Phospho-alpha-D-ribose 1-diphosphate (R01049, EC 2.7.6.1). Catalysed by ribose-phosphate pyrophosphokinase: prs (FTV88_2607).
  L-Serine <=> O-Acetyl-L-serine. L-Serine + Acetyl-CoA <=> O-Acetyl-L-serine + CoA (R00586, EC 2.3.1.30). Catalysed by serine O-acetyltransferase: cysE (FTV88_3133).
  Hydrogen sulfide + O-Acetyl-L-serine <=> Acetate + L-Cysteine. O-Acetyl-L-serine + Hydrogen sulfide <=> L-Cysteine + Acetate (R00897, EC 2.5.1.47). Catalysed by cysteine synthase: cysK (FTV88_3054).
  L-Serine <=> 5,10-Methylenetetrahydromethanopterin. L-Serine + 5,6,7,8-Tetrahydromethanopterin <=> 5,10-Methylenetetrahydromethanopterin + Glycine + H2O (R09099, EC 2.1.2.1). Catalysed by glycine hydroxymethyltransferase: glyA.
  2-Phospho-D-glycerate <=> 3-Phospho-D-glycerate (R01518, EC 5.4.2.12). Catalysed by 2,3-bisphosphoglycerate-independent phosphoglycerate mutase: FTV88_0035, FTV88_0042.
  alpha-D-Glucose 6-phosphate <=> beta-D-Fructose 6-phosphate (R02740, EC 5.3.1.9). Catalysed by glucose-6-phosphate isomerase: pgi.
  4-Hydroxybenzoate <=> Phenol. 4-Hydroxybenzoate <=> Phenol + CO2 (R01238, EC 4.1.1.61). Catalysed by flavin prenyltransferase: ubiX (FTV88_1745).
  Formate <=> CO2. Formate + NAD+ <=> H+ + CO2 + NADH (R00519, EC 1.17.1.9). Catalysed by formate dehydrogenase major subunit: FTV88_0554, FTV88_2304, FTV88_2305; formate dehydrogenase iron-sulfur subunit: FTV88_0553, FTV88_2303, FTV88_3016; formate dehydrogenase subunit gamma: FTV88_0552, FTV88_2302, FTV88_3017.
  Formate <=> CO2. Formate + Coenzyme F420 <=> CO2 + Reduced coenzyme F420 (R10797, EC 1.17.98.3). Catalysed by formate dehydrogenase (coenzyme F420) beta subunit: FTV88_1706.
  L-Aspartate 4-semialdehyde <=> (2S,4S)-4-Hydroxy-2,3,4,5-tetrahydrodipicolinate. L-Aspartate 4-semialdehyde + Pyruvate <=> (2S,4S)-4-Hydroxy-2,3,4,5-tetrahydrodipicolinate + H2O (R10147, EC 4.3.3.7). Catalysed by 4-hydroxy-tetrahydrodipicolinate synthase: lstokes (FTV88_2140).
  Ammonia <=> L-Glutamine. ATP + L-Glutamate + Ammonia <=> ADP + Orthophosphate + L-Glutamine (R00253, EC 6.3.1.2). Catalysed by glutamine synthetase: FTV88_2154, FTV88_2700.
  Acrylic acid <=> Propenoyl-CoA. Acetyl-CoA + Acrylic acid <=> Acetate + Propenoyl-CoA (R05509, EC 2.8.3.12). Catalysed by glutaconate CoA-transferase, subunit A: FTV88_1499; glutaconate CoA-transferase, subunit B: FTV88_1498.
  3'-Phosphoadenylyl sulfate <=> Adenylyl sulfate. 3'-Phosphoadenylyl sulfate + H2O <=> Adenylyl sulfate + Orthophosphate (R00508, EC 3.1.3.7). Catalysed by bifunctional oligoribonuclease and PAP phosphatase NrnA: nrnA (FTV88_2125).
  O-Succinyl-L-homoserine + Hydrogen sulfide <=> L-Homocysteine + Succinate (R01288, EC 2.5.1.48). Catalysed by cystathionine gamma-synthase: FTV88_3052.
  Hydrogen sulfide <=> Sulfite. Sulfite + 3 NADH + 3 H+ <=> Hydrogen sulfide + 3 NAD+ + 3 H2O (R10146). Catalysed by anaerobic sulfite reductase subunit C: FTV88_2597.
  Nitrogen <=> Ammonia. 16 ATP + Nitrogen + 8 Reduced ferredoxin + 8 H+ + 16 H2O <=> 16 Orthophosphate + 16 ADP + 8 Oxidized ferredoxin + 2 Ammonia + Hydrogen (R05185, EC 1.18.6.1). Catalysed by nitrogenase molybdenum-iron protein alpha chain: nifD; nitrogenase iron protein NifH: nifH; nitrogenase molybdenum-iron protein beta chain: nifK.
  Thiosulfate <=> Tetrathionate. Tetrathionate + 2 e- <=> 2 Thiosulfate (R10150). Catalysed by tetrathionate reductase subunit B: FTV88_3020.
  D-Glucose 1-phosphate <=> UDP-glucose. UTP + D-Glucose 1-phosphate <=> Diphosphate + UDP-glucose (R00289, EC 2.7.7.9). Catalysed by UTP--glucose-1-phosphate uridylyltransferase: galU (FTV88_1024).
  UDP-glucose <=> UDP-glucuronate. UDP-glucose + H2O + 2 NAD+ <=> UDP-glucuronate + 2 NADH + 2 H+ (R00286, EC 1.1.1.22). Catalysed by UDPglucose 6-dehydrogenase: FTV88_1044, FTV88_1165, ugdH (FTV88_2716).
  Ethanol <=> Acetaldehyde. Ethanol + NAD+ <=> Acetaldehyde + NADH + H+ (R00754, EC 1.1.1.1). Catalysed by acetaldehyde dehydrogenase / alcohol dehydrogenase: FTV88_1494; alcohol dehydrogenase: FTV88_2264.
  D-Fructose 1-phosphate <=> Glycerone phosphate. D-Fructose 1-phosphate <=> Glycerone phosphate + D-Glyceraldehyde (R02568, EC 4.1.2.13). Catalysed by fructose-bisphosphate aldolase, class II: fba.
  beta-D-Glucose <=> beta-D-Glucose 6-phosphate. ATP + beta-D-Glucose <=> ADP + beta-D-Glucose 6-phosphate (R01600, EC 2.7.1.2). Catalysed by glucokinase: FTV88_0034.
  alpha-D-Glucose <=> alpha-D-Glucose 6-phosphate. ATP + alpha-D-Glucose <=> ADP + alpha-D-Glucose 6-phosphate (R01786, EC 2.7.1.2). Catalysed by glucokinase: FTV88_0034.
  Butanal <=> Butanoyl-CoA. Butanal + CoA + NAD+ <=> Butanoyl-CoA + NADH + H+ (R01172, EC 1.2.1.10). Catalysed by acetaldehyde dehydrogenase / alcohol dehydrogenase: FTV88_1494.
  L-Homoserine <=> O-Phospho-L-homoserine. ATP + L-Homoserine <=> ADP + O-Phospho-L-homoserine (R01771, EC 2.7.1.39). Catalysed by homoserine kinase: FTV88_1646.
  O-Phospho-L-homoserine <=> L-Threonine. O-Phospho-L-homoserine + H2O <=> L-Threonine + Orthophosphate (R01466, EC 4.2.3.1). Catalysed by threonine synthase: thrC (FTV88_1645).
  L-Homoserine <=> L-Aspartate 4-semialdehyde. L-Homoserine + NAD+ <=> L-Aspartate 4-semialdehyde + NADH + H+ (R01773, EC 1.1.1.3). Catalysed by homoserine dehydrogenase: FTV88_1644.
  L-Homoserine <=> L-Aspartate 4-semialdehyde. L-Homoserine + NADP+ <=> L-Aspartate 4-semialdehyde + NADPH + H+ (R01775, EC 1.1.1.3). Catalysed by homoserine dehydrogenase: FTV88_1644.
  L-Homoserine <=> O-Succinyl-L-homoserine. Succinyl-CoA + L-Homoserine <=> CoA + O-Succinyl-L-homoserine (R01777, EC 2.3.1.46). Catalysed by homoserine O-acetyltransferase/O-succinyltransferase: metX (FTV88_0494).
  LL-2,6-Diaminoheptanedioate <=> meso-2,6-Diaminoheptanedioate (R02735, EC 5.1.1.7). Catalysed by diaminopimelate epimerase: dapF (FTV88_1872).
  meso-2,6-Diaminoheptanedioate <=> L-Lysine. meso-2,6-Diaminoheptanedioate <=> L-Lysine + CO2 (R00451, EC 4.1.1.20). Catalysed by diaminopimelate decarboxylase: lysA (FTV88_3330).
  L-Fuculose 1-phosphate <=> (S)-Lactaldehyde + Glycerone phosphate. L-Fuculose 1-phosphate <=> Glycerone phosphate + (S)-Lactaldehyde (R02262, EC 4.1.2.17). Catalysed by L-fuculose-phosphate aldolase: FTV88_3021.
  D-Allose 6-phosphate <=> D-Allulose 6-phosphate (R09030, EC 5.3.1.6). Catalysed by ribose 5-phosphate isomerase B: rpiB.
  O-Phospho-L-serine <=> 3-Phosphonooxypyruvate. O-Phospho-L-serine + 2-Oxoglutarate <=> 3-Phosphonooxypyruvate + L-Glutamate (R04173, EC 2.6.1.52). Catalysed by phosphoserine aminotransferase: serC (FTV88_1732).
  2,3,4,5-Tetrahydrodipicolinate <=> (2S,4S)-4-Hydroxy-2,3,4,5-tetrahydrodipicolinate. 2,3,4,5-Tetrahydrodipicolinate + NAD+ + H2O <=> (2S,4S)-4-Hydroxy-2,3,4,5-tetrahydrodipicolinate + NADH + H+ (R04198, EC 1.17.1.8). Catalysed by 4-hydroxy-tetrahydrodipicolinate reductase: jbaker (FTV88_2135).
  2,3,4,5-Tetrahydrodipicolinate <=> (2S,4S)-4-Hydroxy-2,3,4,5-tetrahydrodipicolinate. 2,3,4,5-Tetrahydrodipicolinate + NADP+ + H2O <=> (2S,4S)-4-Hydroxy-2,3,4,5-tetrahydrodipicolinate + NADPH + H+ (R04199, EC 1.17.1.8). Catalysed by 4-hydroxy-tetrahydrodipicolinate reductase: jbaker.
  N-Succinyl-LL-2,6-diaminoheptanedioate <=> N-Succinyl-2-L-amino-6-oxoheptanedioate. N-Succinyl-LL-2,6-diaminoheptanedioate + 2-Oxoglutarate <=> N-Succinyl-2-L-amino-6-oxoheptanedioate + L-Glutamate (R04475, EC 2.6.1.17). Catalysed by acetylornithine/N-succinyldiaminopimelate aminotransferase: argD (FTV88_3065).
  trans-3-Chloro-2-propene-1-ol <=> trans-3-Chloroallyl aldehyde. trans-3-Chloro-2-propene-1-ol + NAD+ <=> trans-3-Chloroallyl aldehyde + NADH + H+ (R05233, EC 1.1.1.1). Catalysed by acetaldehyde dehydrogenase / alcohol dehydrogenase: FTV88_1494; alcohol dehydrogenase: FTV88_2264.
  cis-3-Chloro-2-propene-1-ol <=> cis-3-Chloroallyl aldehyde. cis-3-Chloro-2-propene-1-ol + NAD+ <=> cis-3-Chloroallyl aldehyde + NADH + H+ (R05234, EC 1.1.1.1). Catalysed by acetaldehyde dehydrogenase / alcohol dehydrogenase: FTV88_1494; alcohol dehydrogenase: FTV88_2264.
  1-Hydroxymethylnaphthalene <=> 1-Naphthaldehyde. 1-Hydroxymethylnaphthalene + NAD+ <=> 1-Naphthaldehyde + NADH + H+ (R06917, EC 1.1.1.1). Catalysed by acetaldehyde dehydrogenase / alcohol dehydrogenase: FTV88_1494; alcohol dehydrogenase: FTV88_2264.
  (2-Naphthyl)methanol <=> 2-Naphthaldehyde. (2-Naphthyl)methanol + NAD+ <=> 2-Naphthaldehyde + NADH + H+ (R06927, EC 1.1.1.1). Catalysed by acetaldehyde dehydrogenase / alcohol dehydrogenase: FTV88_1494; alcohol dehydrogenase: FTV88_2264.
  2,4-Diamino-6-nitrotoluene <=> 2,4-Diamino-6-hydroxylaminotoluene (R08034, EC 1.12.99.6, 1.2.7.4). Catalysed by anaerobic carbon-monoxide dehydrogenase catalytic subunit: FTV88_2859, FTV88_3326; hydrogenase large subunit: hupL (FTV88_2371), FTV88_2946; hydrogenase small subunit: hupS (FTV88_2372), hydA (FTV88_2947).

This pathway is Microbial metabolism in diverse environments - Heliorestis convoluta.
KEGG pathway hcv01120
Class: Pathway map

[Modules complete in this genome]
  Pentose phosphate pathway, non-oxidative phase, fructose-6P => ribose-5P (M00007)
  Phosphate acetyltransferase-acetate kinase pathway, acetyl-CoA => acetate (M00579)
  CAM (Crassulacean acid metabolism), dark (M00168)
  Nitrogen fixation, nitrogen => ammonia (M00175)
